Cholesterol metabolism in Escherichia coli 4 0967
Subsystem of AGORA2 Escherichia coli 4 0967, a genome-scale metabolic model of Escherichia coli 4 0967, version 2.01. It holds 5 reactions and 6 genes.

- Dimethylallyl diphosphate + Isopentenyl diphosphate → Geranyl diphosphate + Diphosphate in the cytosol. Dimethylallyltranstransferase (EC 2.5.1.1), encoded by unknown genes and (WP_001047340.1 or EC40967_RS06995) and (WP_000347235.1 or EC40967_RS22190).
- Geranyl diphosphate + Isopentenyl diphosphate → Farnesyl diphosphate + Diphosphate in the cytosol. Geranyltranstransferase (EC 2.5.1.10), encoded by ((EC40967_RS22190 or WP_000347235.1) and (EC40967_RS06995 or WP_001047340.1) and unknown genes or (WP_000347235.1 or EC40967_RS22190).
- Farnesyl diphosphate + Isopentenyl diphosphate → 2-trans,6-trans,10-trans-geranylgeranyl diphosphate(3-) + Diphosphate in the cytosol. Farnesyltranstransferase (EC 2.5.1.29), encoded by EC40967_RS06995 or WP_001047340.1.
- Farnesyl diphosphate + Isopentenyl diphosphate → Diphosphate + trans,trans,cis-Geranylgeranyl diphosphate in the cytosol. Farnesyltranstransferase (Trans, Trans, Cis-Geranylgeranyl Diphosphate-Generating) (EC 2.5.1.-), encoded by EC40967_RS21005.
- proton + Nicotinamide adenine dinucleotide - reduced + O2 + squalene → (S)-2,3-epoxysqualene + Water + Nicotinamide adenine dinucleotide in the cytosol. Squalene epoxidase (nad[c]), encoded by WP_000649829.1.

Genes: WP_001047340.1, EC40967_RS06995, WP_000347235.1, EC40967_RS22190, EC40967_RS21005, WP_000649829.1